Path2Models BMID000000142729: Tetracycline biosynthesis
Organism: Mycobacterium canettii CIPT 140070008
1 reaction and 3 genes.
The model assigns no subsystems; reactions are grouped by the KEGG pathway of their KEGG reaction, so a group may be only a fragment of its pathway. Arrows are two-way because the pipeline did not curate directions.

1. Acetyl-CoA:carbon-dioxide ligase (ADP-forming), EC 6.4.1.2
   H(+) + malonyl-CoA(5-) + ADP + phosphate ⇌ acetyl-CoA(4-) + ATP + bicarbonate  (intracellular)
   Genes: BN43_20364 or BN43_40167 or BN43_60300

Genes: BN43_20364, BN43_40167, BN43_60300